SRR9274971.asm1 (Gibbons-Lab/2021_microbiome_course_data): 4 hydroxyphenylacetate catabolism
Organism: an organism or community that the file does not name
9 reactions and 6 genes.
The model file names no subsystems; reactions are grouped by the subsystem or pathway that their identifiers have in BiGG, VMH, KEGG or MetaCyc, so a group may be only a fragment of its pathway.

1. 4 hydroxyphenylacetate 3 monooxygenase nadh (4HOXPACMON), EC 1.14.14.9
   4 Hydroxyphenylacetic acid C8H8O3 + H+ + NADH + O2 => 3-4-Dihydroxyphenylacetate + H2O + NAD+  (cytosol)
   Genes: k141_702_4

2. 3 4 dihydroxyphenylacetate 2 3 dioxygenase (34DHPACDO), EC 1.13.11.15
   3-4-Dihydroxyphenylacetate + O2 => 2-Hydroxy-5-carboxymethylmuconate-Semialdehyde + H+  (cytosol)

3. 4 carboxy 2 hydroxymuconate 6 semialdehyde dehydrogenase (CMCMSAD), EC 1.1.1.312, 1.2.1.60
   2-Hydroxy-5-carboxymethylmuconate-Semialdehyde + H2O + NAD+ => 5-Carboxymethyl-2-hydroxymuconate + 2 H+ + NADH  (cytosol)
   Genes: k141_110_2 or k141_815_1

4. 5 carboxymethyl 2 hydroxymuconate delta isomerase (CMHMI), EC 5.3.3.10
   5-Carboxymethyl-2-hydroxymuconate => 5-Carboxy-2-oxohept-3-enedioate  (cytosol)

5. 5 carboxy 2 oxohept 3 enedioate decarboxylation (OPTCCL)
   5-Carboxy-2-oxohept-3-enedioate + H+ => 2-Hydroxyhepta-2-4-dienedioate + CO2  (cytosol)
   Genes: k141_493_8

6. 2hh24dd hydratase (2HH24DDH)
   2-Hydroxyhepta-2-4-dienedioate + H2O => 4-Hydroxy-2-ketopimelate  (cytosol)
   Genes: k141_927_5

7. 4h2kpi Lyase (4H2KPILY), EC 4.1.2.52
   4-Hydroxy-2-ketopimelate => Pyruvate + Succinic semialdehyde  (cytosol)
   Genes: k141_101_1

8. 4 hydroxyphenylacetate 3 monooxygenase nadh (HPA3MO), EC 1.14.14.9
   4-Hydroxyphenylacetate + H+ + NADH + O2 => 3-4-Dihydroxyphenylacetate + H2O + NAD+  (cytosol)
   Genes: k141_702_4

9. 3 4 dihydroxyphenylacetate 2 3 dioxygenase (DHPDO), EC 1.13.11.15
   3-4-Dihydroxyphenylacetate + O2 => 2-Hydroxy-5-carboxymethylmuconate-Semialdehyde + H+  (cytosol)